One subsystem of Path2Models BMID000000140885, a genome-scale metabolic model of Vibrio cholerae serotype O1 (strain ATCC 39315 / El Tor Inaba N16961): 9 reactions and 10 genes.
The model assigns no subsystems; reactions are grouped by the KEGG pathway of their KEGG reaction, so a group may be only a fragment of its pathway. Arrows are two-way because the pipeline did not curate directions.

1. R07764, EC 4.2.1.134
   H2O + (2E)-Octadecenoyl-[acp] <-> 3-Hydroxyoctadecanoyl-[acp]  (intracellular)
   Genes: VC2249
   KEGG R07764

2. R07763, EC 1.1.1.100
   H(+) + 3-Oxostearoyl-[acp] + NADPH <-> 3-Hydroxyoctadecanoyl-[acp] + NADP(+)  (intracellular)
   Genes: VC2021
   KEGG R07763

3. R07759, EC 1.1.1.-, 1.1.1.211, 1.1.1.330
   H(+) + 3-oxooctadecanoyl-CoA(4-) + NADPH <-> 3-hydroxyoctadecanoyl-CoA(4-) + NADP(+)  (intracellular)
   Genes: VC2021
   KEGG R07759

4. R07762, EC 2.3.1.179, 2.3.1.199, 2.3.1.41
   CO(2) + 3-Oxostearoyl-[acp] + holo-[acyl-carrier protein] <-> carboxyacetyl-[acyl-carrier protein] + palmitoyl-[acyl-carrier protein]  (intracellular)
   Genes: VC2019
   KEGG R07762

5. R07951, EC 4.2.1.-
   H2O + (2E,6Z,9Z,12Z,15Z,18Z)-Tetracosahexa-2,6,9,12,15,18-enoyl-CoA <-> (6Z,9Z,12Z,15Z,18Z)-3-Hydroxytetracosapenta-6,9,12,15,18-enoyl-CoA  (intracellular)
   Genes: VC1047 or VC2758
   KEGG R07951

6. Palmitoyl-CoA hydrolase, EC 3.1.2.2, 3.1.2.22
   H2O + palmitoyl-CoA <-> H(+) + palmitate + CoA  (intracellular)
   Genes: VC1701 or VC1063 or VCA0783 or VC1985 or VC2484
   KEGG R01274

7. Stearoyl-CoA hydrolase, EC 3.1.2.2, 3.1.2.20
   H2O + stearoyl-CoA(4-) <-> H(+) + CoA + stearate  (intracellular)
   Genes: VC1063 or VCA0783
   KEGG R08174

8. Oleoyl-CoA hydrolase, EC 3.1.2.-, 3.1.2.2, 3.1.2.20
   H2O + oleoyl-CoA(4-) <-> H(+) + CoA + oleate  (intracellular)
   Genes: VC1063 or VCA0783
   KEGG R08176

9. R07935, EC 4.2.1.-, 4.2.1.74
   H2O + (2E,6Z,9Z,12Z,15Z,18Z,21Z)-Tetracosahepta-2,6,9,12,15,18,21-enoyl- CoA <-> (6Z,9Z,12Z,15Z,18Z,21Z)-3-Hydroxytetracosahexa-6,9,12,15,18,21- enoyl-CoA  (intracellular)
   Genes: VC1047 or VC2758
   KEGG R07935

Genes: VC2249, VC2019, VC2021, VC1047, VC2758, VC1701, VC1063, VCA0783, VC1985, VC2484

Subsystem: Biosynthesis of unsaturated fatty acids